sucrose biosynthesis II in Lactiplantibacillus plantarum WCFS1
Subsystem of LPL_RA8 (Devlin-Moyer/macaw), a genome-scale metabolic model of Lactiplantibacillus plantarum WCFS1. It holds 4 reactions and 4 genes.

reaction | equation | compartment | EC | gene rule | PMID
alpha-phosphoglucomutase | alpha-D-glucopyranose 1-phosphate ⇌ D-glucose-6-phosphate | system | 5.4.2.2 | lp_0764 | -
phosphoglucose isomerase;glucose-6-phosphate isomerase;Glucose-6-phosphate isomerase;glucose 6-phosphate isomerase;phosphohexose isomerase | D-glucose-6-phosphate ⇌ beta-D-fructofuranose 6-phosphate | system | 5.3.1.9 | lp_2502 | -
alpha-D-glucopyranose 6-kinase;ATP:D-glucose 6-phosphotransferase;glucokinase;hexokinase | ATP + D-Glucose → ADP + D-glucose-6-phosphate + H+ | system | 2.7.1.1, 2.7.1.2 | lp_1573 | -
UDP-glucose pyrophosphorylase;UTP-glucose-1-phosphate uridylyltransferase;UTP:glucose-1-phosphate uridylyltransferase;UDP-galactose/glucose pyrophosphorylase;UDP-D-glucose pyrophosphorylase;UTP--glucose-1-phosphate uridylyltransferase;UTPmdashglucose-1-phosphate uridylyltransferase | alpha-D-glucopyranose 1-phosphate + H+ + UTP ⇌ UDP-alpha-D-glucose + diphosphate | system | 2.7.7.64, 2.7.7.9 | lp_0757 | 16829585